Pathway: Nucleotide excision repair - Metallosphaera sedula MJ1HA
KEGG pathway memj03420
Organism: Metallosphaera sedula MJ1HA (Prokaryotes > Archaea > Thermoproteota > Metallosphaera)
The steps and any description are KEGG's general ones. This genome's genes are matched to them by orthology.
Class: Genetic Information Processing > Replication and repair

Genes:
* MJ1HA_0192: ATP-dependent DNA helicase [K10844; EC 5.6.2.3]
* MJ1HA_0210: DEAD/DEAH box helicase [K10844; EC 5.6.2.3]
* MJ1HA_2129: ATP-dependent DNA helicase [K10844; EC 5.6.2.3]
* MJ1HA_2453: ATP-dependent DNA helicase [K10844; EC 5.6.2.3]
* MJ1HA_0139: 3'-flap repair endonuclease Xpf [K10848; EC 3.1.-.-]
* MJ1HA_0053: DNA polymerase sliding clamp
* MJ1HA_2046: DNA polymerase sliding clamp protein PCNA [K04802]
* MJ1HA_2570: DNA polymerase sliding clamp protein PCNA [K04802]
* MJ1HA_0229: DNA ligase [K10747; EC 6.5.1.1, 6.5.1.6, 6.5.1.7]
